467094.0 (lanl/friendlyNets): glycine biosynthesis II
Organism: Ilumatobacter coccineus
3 reactions.
The model file names no subsystems; reactions are grouped by the subsystem or pathway that their identifiers have in BiGG, VMH, KEGG or MetaCyc, so a group may be only a fragment of its pathway.

reaction | equation | compartment | EC | gene rule | PMID
RXN-8629 | DIHYDROLIPOYL-GCVH + NAD -> PROTEIN-LIPOYLLYSINE + NADH + H+ | cytosol | 1.8.1.4 | - | -
glycine:H-protein-lipoyllysine oxidoreductase (decarboxylating, acceptor-amino-methylating) | Glycine + H+ + PROTEIN-LIPOYLLYSINE -> CO2 + AMINOMETHYLDIHYDROLIPOYL-GCVH | cytosol | 1.4.4.2 | - | -
[protein]-8-S-aminomethyldihydrolipoyllysine:tetrahydrofolate aminomethyltransferase (ammonia-forming) | AMINOMETHYLDIHYDROLIPOYL-GCVH + Tetrahydrofolate -> NH3 + 5-10-Methylenetetrahydrofolate + DIHYDROLIPOYL-GCVH | cytosol | 2.1.2.10 | - | -